Pathway: Tryptophan metabolism - Mycobacterium tuberculosis Haarlem
KEGG pathway mtul00380
Organism: Mycobacterium tuberculosis Haarlem (Prokaryotes > Bacteria > Actinomycetota > Mycobacterium)
The steps and any description are KEGG's general ones. This genome's genes are matched to them by orthology.
Class: Metabolism > Amino acid metabolism

## Reactions
- 3-Hydroxyanthranilate => Cinnavalininate. 2 3-Hydroxyanthranilate + 4 Oxygen <=> Cinnavalininate + 2 Superoxide + 2 Hydrogen peroxide + 2 H+ (R02670, EC 1.11.1.21). Catalysed by catalase-peroxidase: TBHG_01865.
- Indole-3-acetaldehyde => Indole-3-acetate. Indole-3-acetaldehyde + NAD+ + H2O <=> Indole-3-acetate + NADH + H+ (R02678, EC 1.2.1.3). Catalysed by aldehyde dehydrogenase (NAD+): TBHG_00760, TBHG_00147, TBHG_00223.
- (Indol-3-yl)acetamide => Indole-3-acetate. (Indol-3-yl)acetamide + H2O <=> Indole-3-acetate + Ammonia (R03096, EC 3.5.1.4). Catalysed by amidase: TBHG_03313, TBHG_03107, TBHG_01247, TBHG_02302, TBHG_02817.
- 3-Hydroxykynurenamine => 4,8-Dihydroxyquinoline. 3-Hydroxykynurenamine + Oxygen <=> 4,8-Dihydroxyquinoline + Ammonia + Hydrogen peroxide (R04907, EC 1.4.3.4). Catalysed by monoamine oxidase: TBHG_03102.
- 2-Oxoadipate => Glutaryl-CoA. 2-Oxoadipate + CoA + NAD+ <=> Glutaryl-CoA + CO2 + NADH + H+ (R01933, EC 1.2.1.-). Catalysed by dihydrolipoyl dehydrogenase: TBHG_00459.
- Glutaryl-CoA => Crotonoyl-CoA. Glutaryl-CoA + Electron-transferring flavoprotein <=> Crotonoyl-CoA + Reduced electron-transferring flavoprotein + CO2 (R02488, EC 1.3.8.6). Catalysed by glutaryl-CoA dehydrogenase: TBHG_00394.
- Crotonoyl-CoA => (S)-3-Hydroxybutanoyl-CoA. (S)-3-Hydroxybutanoyl-CoA <=> Crotonoyl-CoA + H2O (R03026, EC 4.2.1.17). Catalysed by enoyl-CoA hydratase: TBHG_01054, TBHG_02423, TBHG_01450, TBHG_02968; 3-hydroxyacyl-CoA dehydrogenase / enoyl-CoA hydratase / 3-hydroxybutyryl-CoA epimerase: TBHG_00848.
- (S)-3-Hydroxybutanoyl-CoA => Acetoacetyl-CoA. (S)-3-Hydroxybutanoyl-CoA + NAD+ <=> Acetoacetyl-CoA + NADH + H+ (R01975, EC 1.1.1.35). Catalysed by 3-hydroxyacyl-CoA dehydrogenase / enoyl-CoA hydratase / 3-hydroxybutyryl-CoA epimerase: TBHG_00848.
- Acetoacetyl-CoA => Acetyl-CoA. 2 Acetyl-CoA <=> CoA + Acetoacetyl-CoA (R00238, EC 2.3.1.9). Catalysed by acetyl-CoA C-acetyltransferase: TBHG_03496, TBHG_03486, TBHG_01058, TBHG_01310, TBHG_01822, TBHG_00847, TBHG_00900, TBHG_00243.
- 5-Hydroxykynurenamine => 4,6-Dihydroxyquinoline. 5-Hydroxykynurenamine + H2O + Oxygen <=> 4,6-Dihydroxyquinoline + Ammonia + Hydrogen peroxide + H2O (R04908, EC 1.4.3.4). Catalysed by monoamine oxidase: TBHG_03102.
- Serotonin => 5-Hydroxyindoleacetaldehyde. Serotonin + H2O + Oxygen <=> 5-Hydroxyindoleacetaldehyde + Ammonia + Hydrogen peroxide (R02908, EC 1.4.3.4). Catalysed by monoamine oxidase: TBHG_03102.
- 5-Hydroxyindoleacetaldehyde => 5-Hydroxyindoleacetate. 5-Hydroxyindoleacetaldehyde + NAD+ + H2O <=> 5-Hydroxyindoleacetate + H+ + NADH (R04903, EC 1.2.1.3). Catalysed by aldehyde dehydrogenase (NAD+): TBHG_00760, TBHG_00147, TBHG_00223.
- Tryptamine => Indole-3-acetaldehyde. Tryptamine + H2O + Oxygen <=> Indole-3-acetaldehyde + Ammonia + Hydrogen peroxide (R02173, EC 1.4.3.4). Catalysed by monoamine oxidase: TBHG_03102.
